Reactions with no subsystem in Pseudomonas putida F1
Subsystem of AGORA 1.03 Pseudomonas putida F1, a genome-scale metabolic model of Pseudomonas putida F1. It holds 18 reactions and 35 genes.

1. ATP synthase (four protons for one ATP)
   ADP [cytosol] + 4 H+ [extracellular space] + phosphate [cytosol] → ATP [cytosol] + H2O [cytosol] + 3 H+ [cytosol]
   Genes: 351746.4.peg.5235 and 351746.4.peg.5236 and 351746.4.peg.5237 and 351746.4.peg.5238 and 351746.4.peg.5239 and 351746.4.peg.5240 and 351746.4.peg.5241 and 351746.4.peg.5242

2. cytochrome oxidase bd (ubiquinol-8: 2 protons)
   2 H+ [cytosol] + 0.5 O2 [cytosol] + Ubiquinol-8 [cytosol] → H2O [cytosol] + 2 H+ [extracellular space] + Ubiquinone-8 [cytosol]
   Genes: 351746.4.peg.4350 and 351746.4.peg.4351 and 351746.4.peg.4352

3. formate dehydrogenase (quinone-8: 2 protons), EC 1.2.2.1
   Formate [cytosol] + 3 H+ [cytosol] + Ubiquinone-8 [cytosol] → CO2 [cytosol] + 2 H+ [extracellular space] + Ubiquinol-8 [cytosol]
   Genes: unknown genes and g.1033.peg.4914 and g.1033.peg.4789 and g.1033.peg.4500

4. FMNH2-dependent monooxygenase, EC 1.14.14.5
   Reduced FMN + Isethionic acid + O2 → FMN + glycolaldehyde + H2O + H+ + Sulfite  (cytosol)
   Genes: g.1033.peg.1266

5. FMNH2-dependent monooxygenase (methanesulfonate), EC 1.14.14.34, 1.14.14.5, 1.14.14.
   Reduced FMN + methanesulfonate + O2 → formaldehyde + FMN + H2O + H+ + Sulfite  (cytosol)
   Genes: g.1033.peg.1266

6. FMNH2-dependent monooxygenase (ethanesulfonate)
   ethanesulfonate + Reduced FMN + O2 → acetaldehyde + FMN + H2O + H+ + Sulfite  (cytosol)
   Genes: g.1033.peg.1266

7. FMNH2-dependent monooxygenase (butanesulfonate), EC 1.14.14.5
   butanesulfonate + Reduced FMN + O2 → Butanal + FMN + H2O + H+ + Sulfite  (cytosol)
   Genes: g.1033.peg.1266

8. FMN-dependent monooxygenase (hexanesulfonate)
   Reduced FMN + hexanesulfonate + O2 → FMN + H2O + H+ + hexanal + Sulfite  (cytosol)
   Genes: g.1033.peg.1266

9. FMNH2-dependent monooxygenase (sulfoacetate)
   Reduced FMN + O2 + sulfoacetate → FMN + glyoxylate + H2O + H+ + Sulfite  (cytosol)
   Genes: g.1033.peg.1266

10. ferredoxin oxidoreductase
   Reduced ferredoxin + NADP+ ⇌ Oxidized ferredoxin + H+ + NADPH  (cytosol)
   Genes: g.1033.peg.3940 or g.1033.peg.3540

11. NADH dehydrogenase (ubiquinone-8 )
   H+ + NADH + Ubiquinone-8 → NAD+ + Ubiquinol-8  (cytosol)
   Genes: g.1033.peg.2924 or g.1033.peg.5155 or g.1033.peg.1451

12. NADH dehydrogenase (ubiquinone-8 & 3.5 protons), EC 1.6.5.3
   4.5 H+ [cytosol] + NADH [cytosol] + Ubiquinone-8 [cytosol] → 3.5 H+ [extracellular space] + NAD+ [cytosol] + Ubiquinol-8 [cytosol]
   Genes: g.1033.peg.523 and g.1033.peg.297 and g.1033.peg.668 and g.1033.peg.67 and g.1033.peg.837 and g.1033.peg.708 and g.1033.peg.837 and g.1033.peg.835 and g.1033.peg.800 and g.1033.peg.571 and g.1033.peg.127 and g.1033.peg.715 and g.1033.peg.405 and g.1033.peg.709

13. NADH dehydrogenase (demethylmenaquinone-8 & 0 protons)
   2-Demethylmenaquinone 8 + H+ + NADH → 2-Demethylmenaquinol 8 + NAD+  (cytosol)
   Genes: g.1033.peg.5155 or g.1033.peg.2924 or g.1033.peg.1451

14. nitrite Reductase (NADH), EC 1.7.1.15, 1.7.1.4
   5 H+ + 3 NADH + Nitrite → 2 H2O + 3 NAD+ + Ammonium  (cytosol)
   Genes: 351746.4.peg.3961 and 351746.4.peg.3962

15. Nitrite reductase (NADP), EC 1.7.1.4
   5 H+ + 3 NADPH + Nitrite → 2 H2O + 3 NADP+ + Ammonium  (cytosol)
   Genes: 351746.4.peg.3961 and 351746.4.peg.3962

16. cytochrome oxidase bd (menaquinol-8: 2 protons)
   2 H+ [cytosol] + Menaquinol 8 [cytosol] + 0.5 O2 [cytosol] → H2O [cytosol] + 2 H+ [extracellular space] + Menaquinone 8 [cytosol]
   Genes: 351746.4.peg.4350 and 351746.4.peg.4351 and 351746.4.peg.4352

17. NADH dehydrogenase (menaquinone-8 & 0 protons)
   H+ + Menaquinone 8 + NADH → Menaquinol 8 + NAD+  (cytosol)
   Genes: g.1033.peg.5155 or g.1033.peg.2924 or g.1033.peg.1451

18. biomass446
   0.0030965 10-Formyltetrahydrofolate + 0.0030965 2-Demethylmenaquinone 8 + 0.0030965 5-Methyltetrahydrofolate + 0.0030965 acyl carrier protein + 0.025011 Peptidoglycan polymer (n subunits) + 0.0030965 Adenosylcobalamin + 0.42793 L-alanine + 0.0030965 S-Adenosyl-L-methionine + 0.2467 L-argininium(1+) + 0.20083 L-asparagine + 0.20083 L-aspartate(1-) + 40.1102 ATP + 0.0030965 calcium(2+) + 0.0030965 Chloride + 0.010648 cardiolipin (tetraoctadecanoyl, n-C18:0) + 0.010648 cardiolipin (14-methyl-hexadecanoyl, anteiso-C17) + 0.010648 cardiolipin (15-methyl-hexadecanoyl, iso-C17) + 0.0030965 CoA + 0.0030965 Co2+ + 0.025011 core oligosaccharide lipid A + 0.084104 CTP + 0.0030965 Cu2+ + 0.076146 L-cysteine + 0.012218 dATP + 0.019819 dCTP + 0.019819 dGTP + DNA replication + 0.012218 dTTP + 0.0030965 FAD + 0.0030965 Fe2+ + 0.0030965 Fe3+ + 0.21909 L-glutamine + 0.21909 L-glutamate(1-) + 0.50987 Glycine + 0.0030965 Reduced glutathione + 0.13541 GTP + 35.5403 H2O + 0.079264 L-histidine + 0.2418 L-isoleucine + 0.0030965 potassium + 0.37539 L-leucine + 0.28544 L-lysinium(1+) + 0.1278 L-methionine + 0.0030965 magnesium + 0.0030965 Mn2+ + 0.0030965 Menaquinone 8 + 0.0030965 NAD+ + 0.0030965 NADP+ + 0.010648 phosphatidylethanolamine (dioctadecanoyl, n-C18:0) + 0.010648 Phosphatidylethanolamine (14-methyl-hexadecanoyl, anteiso-C17) + 0.010648 Phosphatidylethanolamine (15-methyl-hexadecanoyl, iso-C17) + 0.010648 Phosphatidylglycerol (dioctadecanoyl, n-C18:0) + 0.010648 Phosphatidylglycerol (14-methyl-hexadecanoyl, anteiso-C17) + 0.010648 Phosphatidylglycerol (15-methyl-hexadecanoyl, iso-C17) + 0.15452 L-phenylalanine + 0.0030965 Protoheme + 0.18435 L-proline + Protein biosynthesis + 0.0030965 Putrescine + 0.0030965 Pyridoxal 5-phosphate + 0.0030965 Ubiquinone-8 + 0.0030965 Riboflavin + RNA transcription + 0.17946 L-serine + 0.0030965 Siroheme + 0.0030965 sulfate + 0.0030965 Spermidine + 0.0030965 5,6,7,8-Tetrahydrofolate + 0.0030965 Thiamine diphosphate + 0.21107 L-threonine + 0.047202 L-tryptophan + 0.12068 L-tyrosine + 0.025011 Undecaprenyl diphosphate + 0.090832 UTP + 0.35223 L-valine + 0.0030965 Zinc → 0.025011 Peptidoglycan polymer (n-1 subunits) + 40 ADP + 0.0030965 apoprotein + Produced biomass + 0.0030965 Cobinamide + 0.0030965 5,6-Dimethylbenzimidazole + 40 H+ + 39.9969 phosphate + 0.48459 Diphosphate  (cytosol)